ecHuman-GEM-basic (HanhanXioyoge/ECOMAP): Reactions with no subsystem (part 26 of 33)
Organism: Homo sapiens
7234 reactions and 1890 genes.

reaction | equation | compartment | EC | gene rule | PMID
Steryl-ester acylhydrolase | cholesterol-ester-10,13,16,19-docosa + H2O -> 10,13,16,19-docosatetraenoic acid + cholesterol + H+ | lysosome | 3.1.1.13 | LIPA or CEL | -
cholesterol-ester pool formation and breakdown (reversible) | 0.0004 cholesterol-ester-10,13,16,19-docosa + 0.0004 cholesterol-ester-10,13,16-docosa + 0.0004 cholesterol-ester-10-hepta + 0.0004 cholesterol-ester-11,14,17-eico + 0.0004 cholesterol-ester-11,14-eicosa + 0.0004 cholesterol-ester-11-docose + 0.0004 cholesterol-ester-11-eico + 0.0004 cholesterol-ester-12,15,18,21-tetracosa + 0.0004 cholesterol-ester-13,16,19-doco + 0.0004 cholesterol-ester-13,16-docosa + 0.0004 cholesterol-ester-13-docose + 0.0004 cholesterol-ester-13-eicose + 0.0004 cholesterol-ester-13-octade + 0.0004 cholesterol-ester-15-tetra + 0.0278 cholesterol-ester-4,7,10,13,16,19-doco + 0.0038 cholesterol-ester-4,7,10,13,16-docosa + 0.0116 cholesterol-ester-5,8,11,14,17-eico + 0.0004 cholesterol-ester-5,8,11-eico + 0.0004 cholesterol-ester-5-tetra + 0.0004 cholesterol-ester-6,9,12,15,18,21-tetra + 0.0004 cholesterol-ester-6,9,12,15,18-tetraco + 0.0025 cholesterol-ester-6,9,12,15-octa + 0.0004 cholesterol-ester-6,9-octa + 0.0059 cholesterol-ester-7,10,13,16,19-docosa + 0.0014 cholesterol-ester-7,10,13,16-docosa + 0.0004 cholesterol-ester-7-hexa + 0.0004 cholesterol-ester-7-octade + 0.0004 cholesterol-ester-7-tetrade + 0.0115 cholesterol-ester-8,11,14,17-eico + 0.0004 cholesterol-ester-8,11-eico + 0.0004 cholesterol-ester-9,12,15,18,21-tetra + 0.0004 cholesterol-ester-9,12,15,18-tetraco + 0.0004 cholesterol-ester-9-eicose + 0.0004 cholesterol-ester-9-heptade + 0.0004 cholesterol-ester-9-octa + 0.0004 cholesterol-ester-9-tetrade + 0.1083 cholesterol-ester-arach + 0.025 cholesterol-ester-cis-vac + 0.0215 cholesterol-ester-dihomo-gamma + 0.0004 cholesterol-ester-docosa + 0.0004 cholesterol-ester-eico + 0.0029 cholesterol-ester-gamma-lin + 0.0004 cholesterol-ester-heneico + 0.0004 cholesterol-ester-hepta + 0.0004 cholesterol-ester-hexacosa + 0.0004 cholesterol-ester-hexecose + 0.0004 cholesterol-ester-laur + 0.1915 cholesterol-ester-lin + 0.0084 cholesterol-ester-linolen + 0.0133 cholesterol-ester-myrist + 0.0004 cholesterol-ester-nanode + 0.1545 cholesterol-ester-ol + 0.222 cholesterol-ester-palm + 0.0219 cholesterol-ester-palmn + 0.0004 cholesterol-ester-penta + 0.1498 cholesterol-ester-stea + 0.0004 cholesterol-ester-tetraco + 0.0004 cholesterol-ester-trico + 0.0004 cholesterol-ester-tridec -> cholesterol-ester pool | lysosome | - | - | -
Steryl-ester acylhydrolase | cholesterol-ester-10,13,16-docosa + H2O -> 10,13,16-docosatriynoic acid + cholesterol + H+ | lysosome | 3.1.1.13 | LIPA or CEL | -
Steryl-ester acylhydrolase | cholesterol-ester-10-hepta + H2O -> (10Z)-heptadecenoic acid + cholesterol + H+ | lysosome | 3.1.1.13 | LIPA or CEL | -
Steryl-ester acylhydrolase | cholesterol-ester-11,14,17-eico + H2O -> (11Z,14Z,17Z)-eicosatrienoic acid + cholesterol + H+ | lysosome | 3.1.1.13 | LIPA or CEL | -
Steryl-ester acylhydrolase | cholesterol-ester-11,14-eicosa + H2O -> (11Z,14Z)-eicosadienoic acid + cholesterol + H+ | lysosome | 3.1.1.13 | LIPA or CEL | -
Steryl-ester acylhydrolase | cholesterol-ester-11-docose + H2O -> cholesterol + cis-cetoleic acid + H+ | lysosome | 3.1.1.13 | LIPA or CEL | -
Steryl-ester acylhydrolase | cholesterol-ester-11-eico + H2O -> cholesterol + cis-gondoic acid + H+ | lysosome | 3.1.1.13 | LIPA or CEL | -
Steryl-ester acylhydrolase | cholesterol-ester-12,15,18,21-tetracosa + H2O -> 12,15,18,21-tetracosatetraenoic acid + cholesterol + H+ | lysosome | 3.1.1.13 | LIPA or CEL | -
Steryl-ester acylhydrolase | cholesterol-ester-13,16,19-doco + H2O -> 13,16,19-docosatrienoic acid + cholesterol + H+ | lysosome | 3.1.1.13 | LIPA or CEL | -
Steryl-ester acylhydrolase | cholesterol-ester-13,16-docosa + H2O -> (13Z,16Z)-docosadienoic acid + cholesterol + H+ | lysosome | 3.1.1.13 | LIPA or CEL | -
Steryl-ester acylhydrolase | cholesterol-ester-13-docose + H2O -> cholesterol + cis-erucic acid + H+ | lysosome | 3.1.1.13 | LIPA or CEL | -
Steryl-ester acylhydrolase | cholesterol-ester-13-eicose + H2O -> (13Z)-eicosenoic acid + cholesterol + H+ | lysosome | 3.1.1.13 | LIPA or CEL | -
Steryl-ester acylhydrolase | cholesterol-ester-13-octade + H2O -> (13Z)-octadecenoic acid + cholesterol + H+ | lysosome | 3.1.1.13 | LIPA or CEL | -
Steryl-ester acylhydrolase | cholesterol-ester-15-tetra + H2O -> cholesterol + H+ + nervonic acid | lysosome | 3.1.1.13 | LIPA or CEL | -
Steryl-ester acylhydrolase | cholesterol-ester-4,7,10,13,16,19-doco + H2O -> cholesterol + DHA + H+ | lysosome | 3.1.1.13 | LIPA or CEL | -
Steryl-ester acylhydrolase | cholesterol-ester-4,7,10,13,16-docosa + H2O -> (4Z,7Z,10Z,13Z,16Z)-DPA + cholesterol + H+ | lysosome | 3.1.1.13 | LIPA or CEL | -
Steryl-ester acylhydrolase | cholesterol-ester-5,8,11,14,17-eico + H2O -> cholesterol + EPA + H+ | lysosome | 3.1.1.13 | LIPA or CEL | -
Steryl-ester acylhydrolase | cholesterol-ester-5,8,11-eico + H2O -> cholesterol + H+ + mead acid | lysosome | 3.1.1.13 | LIPA or CEL | -
Steryl-ester acylhydrolase | cholesterol-ester-5-tetra + H2O -> cholesterol + H+ + physeteric acid | lysosome | 3.1.1.13 | LIPA or CEL | -
Steryl-ester acylhydrolase | cholesterol-ester-6,9,12,15,18,21-tetra + H2O -> (6Z,9Z,12Z,15Z,18Z,21Z)-THA + cholesterol + H+ | lysosome | 3.1.1.13 | LIPA or CEL | -
Steryl-ester acylhydrolase | cholesterol-ester-6,9,12,15,18-tetraco + H2O -> (6Z,9Z,12Z,15Z,18Z)-TPA + cholesterol + H+ | lysosome | 3.1.1.13 | LIPA or CEL | -
Steryl-ester acylhydrolase | cholesterol-ester-6,9,12,15-octa + H2O -> cholesterol + H+ + stearidonic acid | lysosome | 3.1.1.13 | LIPA or CEL | -
Steryl-ester acylhydrolase | cholesterol-ester-6,9-octa + H2O -> (6Z,9Z)-octadecadienoic acid + cholesterol + H+ | lysosome | 3.1.1.13 | LIPA or CEL | -
Steryl-ester acylhydrolase | cholesterol-ester-7,10,13,16,19-docosa + H2O -> cholesterol + DPA + H+ | lysosome | 3.1.1.13 | LIPA or CEL | -
Steryl-ester acylhydrolase | cholesterol-ester-7,10,13,16-docosa + H2O -> adrenic acid + cholesterol + H+ | lysosome | 3.1.1.13 | LIPA or CEL | -
MAR05247 | chylomicron remnant -> 2-lysolecithin pool + apoB48 + apoE + 2 cholesterol + 3 cholesterol-ester pool + 2 H+ + PC-LD pool + PE-LD pool + PI pool + PS-LD pool + SM pool + 90 TAG-chylomicron pool | lysosome | - | - | -
MAR05290 | apoB48 + 4562 ATP + 9124 H2O -> 4562 ADP + 276 alanine + 150 arginine + 245 asparagine + 234 aspartate + 24 cysteine + 297 glutamate + 231 glutamine + 207 glycine + 4587 H+ + 114 histidine + 287 isoleucine + 536 leucine + 356 lysine + 79 methionine + 224 phenylalanine + 4562 Pi + 171 proline + 393 serine + 299 threonine + 37 tryptophan + 153 tyrosine + 250 valine | lysosome | - | CTSA or CTSG or LGMN or CTSZ or CTSH or CTSC or CTSD or CTSL or CTSV or CTSK or CTSS or CTSB or TPP1 or CTSW or CTSF or CTSE or CTSO | -
MAR05259 | albumin + 608 ATP + 1216 H2O -> 608 ADP + 63 alanine + 27 arginine + 17 asparagine + 36 aspartate + 35 cysteine + 62 glutamate + 20 glutamine + 13 glycine + 619 H+ + 16 histidine + 9 isoleucine + 64 leucine + 60 lysine + 7 methionine + 35 phenylalanine + 608 Pi + 24 proline + 28 serine + 29 threonine + 2 tryptophan + 19 tyrosine + 43 valine | lysosome | - | CTSA or CTSG or LGMN or CTSZ or CTSH or CTSC or CTSD or CTSL or CTSV or CTSK or CTSS or CTSB or TPP1 or CTSW or CTSF or CTSE or CTSO | -
MAR05261 | antichymotrypsin + 422 ATP + 844 H2O -> 422 ADP + 34 alanine + 16 arginine + 19 asparagine + 25 aspartate + 3 cysteine + 29 glutamate + 17 glutamine + 16 glycine + 434 H+ + 9 histidine + 20 isoleucine + 59 leucine + 26 lysine + 14 methionine + 25 phenylalanine + 422 Pi + 16 proline + 30 serine + 29 threonine + 3 tryptophan + 9 tyrosine + 24 valine | lysosome | - | CTSA or CTSG or LGMN or CTSZ or CTSH or CTSC or CTSD or CTSL or CTSV or CTSK or CTSS or CTSB or TPP1 or CTSW or CTSF or CTSE or CTSO | -
MAR05263 | antitrypsin + 417 ATP + 834 H2O -> 417 ADP + 26 alanine + 7 arginine + 19 asparagine + 24 aspartate + 3 cysteine + 32 glutamate + 18 glutamine + 24 glycine + 432 H+ + 13 histidine + 20 isoleucine + 51 leucine + 34 lysine + 10 methionine + 27 phenylalanine + 417 Pi + 19 proline + 25 serine + 30 threonine + 3 tryptophan + 6 tyrosine + 27 valine | lysosome | - | CTSA or CTSG or LGMN or CTSZ or CTSH or CTSC or CTSD or CTSL or CTSV or CTSK or CTSS or CTSB or TPP1 or CTSW or CTSF or CTSE or CTSO | -
MAR05267 | 86 ATP + 172 H2O + mitoApo-[ACP] -> 86 ADP + 3 alanine + arginine + asparagine + 13 aspartate + cysteine + 9 glutamate + 3 glutamine + 3 glycine + 100 H+ + histidine + 8 isoleucine + 10 leucine + 7 lysine + 5 methionine + 3 phenylalanine + 86 Pi + 5 proline + 3 serine + threonine + 4 tyrosine + 6 valine | mitochondria | - | - | -
L-arginine carboxy-lyase (agmatine-forming) | arginine + H+ -> agmatine + CO2 | mitochondria | 4.1.1.19 | AZIN2 | -
Agmatine amidinohydrolase | agmatine + H2O -> putrescine + urea | mitochondria | 3.5.3.11 | AGMAT | -
L-Arginine amidinohydrolase | arginine + H2O -> ornithine + urea | mitochondria | 3.5.3.1 | ARG2 | -
L-asparagine amidohydrolase | asparagine + H2O -> aspartate + H+ + NH3 | mitochondria | 3.4.19.5 | ASRGL1 or ASPG | -
L-glutamine amidohydrolase | glutamine + H2O -> glutamate + H+ + NH3 | mitochondria | 3.5.1.2, 3.5.1.38 | GLS | -
Apocarboxylase Formation, Mitochondrial | MAM00185m + lysine -> apoC-lys + H+ + H2O | mitochondria | - | - | -
Holocarboxylase Synthestase (Biotin Protein Ligase), Mitochondrial | apoC-lys + biotinyl-5-AMP -> AMP + apoC-lys_btn + H+ | mitochondria | 3.5.1.12 | HLCS | -
Proteolysis of ApoC-Lys-Biotin, Mitochondrial | apoC-lys_btn + H2O -> MAM00185m + biocytin | mitochondria | - | - | -
Biotinidase (Biotin), Mitochondrial | biocytin + H2O -> biotin + lysine | mitochondria | 3.5.1.12 | BTD | -
Biotin-[Acetyl Coenzyme A-Carboxylase] Ligase, Mitochondrial | ATP + biotin + H+ -> biotinyl-5-AMP + PPi | mitochondria | 6.3.4.15 | HLCS | -
MAR05272 | 2673 ATP + fibrinogen + 5346 H2O -> 2673 ADP + 134 alanine + 134 arginine + 138 asparagine + 176 aspartate + 48 cysteine + 186 glutamate + 110 glutamine + 262 glycine + 2747 H+ + 62 histidine + 104 isoleucine + 166 leucine + 154 lysine + 48 methionine + 98 phenylalanine + 2673 Pi + 114 proline + 278 serine + 182 threonine + 60 tryptophan + 98 tyrosine + 122 valine | lysosome | - | CTSA or CTSG or LGMN or CTSZ or CTSH or CTSC or CTSD or CTSL or CTSV or CTSK or CTSS or CTSB or TPP1 or CTSW or CTSF or CTSE or CTSO | -
MAR05274 | 405 ATP + 810 H2O + haptoglobin -> 405 ADP + 30 alanine + 9 arginine + 21 asparagine + 25 aspartate + 12 cysteine + 25 glutamate + 17 glutamine + 31 glycine + 411 H+ + 13 histidine + 18 isoleucine + 31 leucine + 35 lysine + 5 methionine + 8 phenylalanine + 405 Pi + 21 proline + 18 serine + 22 threonine + 8 tryptophan + 21 tyrosine + 36 valine | lysosome | - | CTSA or CTSG or LGMN or CTSZ or CTSH or CTSC or CTSD or CTSL or CTSV or CTSK or CTSS or CTSB or TPP1 or CTSW or CTSF or CTSE or CTSO | -
MAR05276 | 809 ATP + 1618 H2O + plasminogen -> 809 ADP + 37 alanine + 42 arginine + 40 asparagine + 36 aspartate + 48 cysteine + 56 glutamate + 31 glutamine + 62 glycine + 810 H+ + 24 histidine + 22 isoleucine + 48 leucine + 49 lysine + 11 methionine + 21 phenylalanine + 809 Pi + 69 proline + 56 serine + 61 threonine + 19 tryptophan + 30 tyrosine + 48 valine | lysosome | - | CTSA or CTSG or LGMN or CTSZ or CTSH or CTSC or CTSD or CTSL or CTSV or CTSK or CTSS or CTSB or TPP1 or CTSW or CTSF or CTSE or CTSO | -
MAR05278 | 621 ATP + 1242 H2O + prothrombin -> 621 ADP + 42 alanine + 44 arginine + 25 asparagine + 35 aspartate + 26 cysteine + 51 glutamate + 26 glutamine + 49 glycine + 634 H+ + 13 histidine + 22 isoleucine + 51 leucine + 29 lysine + 9 methionine + 21 phenylalanine + 621 Pi + 33 proline + 38 serine + 36 threonine + 14 tryptophan + 21 tyrosine + 37 valine | lysosome | - | CTSA or CTSG or LGMN or CTSZ or CTSH or CTSC or CTSD or CTSL or CTSV or CTSK or CTSS or CTSB or TPP1 or CTSW or CTSF or CTSE or CTSO | -
MAR05280 | MAM00186l + 697 ATP + 1394 H2O -> 697 ADP + 61 alanine + 27 arginine + 34 asparagine + 45 aspartate + 40 cysteine + 42 glutamate + 17 glutamine + 52 glycine + 699 H+ + 19 histidine + 15 isoleucine + 65 leucine + 58 lysine + 10 methionine + 28 phenylalanine + 697 Pi + 32 proline + 41 serine + 30 threonine + 8 tryptophan + 26 tyrosine + 48 valine | lysosome | - | CTSA or CTSG or LGMN or CTSZ or CTSH or CTSC or CTSD or CTSL or CTSV or CTSK or CTSS or CTSB or TPP1 or CTSW or CTSF or CTSE or CTSO | -
MAR05285 | 284 ATP + 568 H2O + STAR -> 284 ADP + 21 alanine + 20 arginine + 11 asparagine + 10 aspartate + 5 cysteine + 22 glutamate + 17 glutamine + 21 glycine + 277 H+ + 6 histidine + 10 isoleucine + 31 leucine + 19 lysine + 12 methionine + 6 phenylalanine + 284 Pi + 12 proline + 20 serine + 12 threonine + 5 tryptophan + 4 tyrosine + 21 valine | lysosome | - | CTSA or CTSG or LGMN or CTSZ or CTSH or CTSC or CTSD or CTSL or CTSV or CTSK or CTSS or CTSB or TPP1 or CTSW or CTSF or CTSE or CTSO | -
MAR05287 | apocytochrome-C + 324 ATP + 648 H2O -> 324 ADP + 38 alanine + 23 arginine + 5 asparagine + 14 aspartate + 6 cysteine + 15 glutamate + 7 glutamine + 28 glycine + 316 H+ + 10 histidine + 6 isoleucine + 37 leucine + 14 lysine + 14 methionine + 10 phenylalanine + 324 Pi + 26 proline + 25 serine + 10 threonine + 3 tryptophan + 14 tyrosine + 20 valine | lysosome | - | CTSA or CTSG or LGMN or CTSZ or CTSH or CTSC or CTSD or CTSL or CTSV or CTSK or CTSS or CTSB or TPP1 or CTSW or CTSF or CTSE or CTSO | -
MAR05291 | 474 ATP + 948 H2O + LPL -> 474 ADP + 34 alanine + 22 arginine + 20 asparagine + 22 aspartate + 10 cysteine + 31 glutamate + 13 glutamine + 32 glycine + 470 H+ + 16 histidine + 25 isoleucine + 38 leucine + 35 lysine + 7 methionine + 21 phenylalanine + 474 Pi + 20 proline + 43 serine + 25 threonine + 9 tryptophan + 17 tyrosine + 35 valine | lysosome | - | - | -
MAR05295 | ATP [cytosol] + H2O [cytosol] + K+ [extracellular] + Na+ [cytosol] -> ADP [cytosol] + H+ [cytosol] + K+ [cytosol] + Na+ [extracellular] + Pi [cytosol] | several | 3.6.3.9 | (ATP1B4 and FXYD2 and ATP1A1) or (ATP1A2 and ATP1B3 and FXYD2) or (ATP1B4 and ATP1A3 and FXYD2) or (ATP1A3 and FXYD2 and ATP1B1) or (ATP1A3 and ATP1B2 and FXYD2) or (ATP1B3 and ATP1A3 and FXYD2) or (ATP1B4 and ATP1A4 and FXYD2) or (ATP1A4 and FXYD2 and ATP1B1) or (ATP1B2 and ATP1A4 and FXYD2) or (ATP1B3 and ATP1A4 and FXYD2) or (FXYD2 and ATP1B1 and ATP1A1) or (ATP1B2 and FXYD2 and ATP1A1) or (ATP1B3 and FXYD2 and ATP1A1) or (ATP1A2 and ATP1B4 and FXYD2) or (ATP1A2 and FXYD2 and ATP1B1) or (ATP1A2 and ATP1B2 and FXYD2) | -
Fatty Acid Beta Oxidation (C16Dc->C14Dc), Peroxisomal | CoA + H2O + NAD+ + O2 + Hexadecanedioyl Coenzyme A -> acetyl-CoA + H+ + H2O2 + NADH + Tetradecanedioyl Coenzyme A | peroxisome | - | ACAA1 and EHHADH and HSD17B4 and ACOX1 | -
Fatty Acid Beta Oxidation (C14Dc->C12Dc), Peroxisomal | CoA + H2O + NAD+ + O2 + Tetradecanedioyl Coenzyme A -> acetyl-CoA + H+ + H2O2 + NADH + Dodecanedioyl Coenzyme A | peroxisome | - | ACAA1 and EHHADH and HSD17B4 and ACOX1 | -
Fatty Acid Activation (C16Dc), Endoplasmatic Reticulum | ATP + CoA + Hexadecanediocacid -> AMP + PPi + Hexadecanedioyl Coenzyme A | endoplasmic reticulum | - | ACSL5 | -
carbonate hydro-lyase (carbon-dioxide-forming) | CO2 + H2O -> carbonate | cytosol | 4.2.1.1 | CA12 or CA2 or CA9 or CA14 or CA6 or CA1 or NAE1 or CA3 or CA4 or CA7 or CA5B or CA5A or CA13 | -
carbonate hydro-lyase (carbon-dioxide-forming) | CO2 + H2O -> carbonate | extracellular | 4.2.1.1 | CA12 or CA2 or CA9 or CA14 or CA6 or CA1 or NAE1 or CA3 or CA4 or CA7 or CA5B or CA5A or CA13 | -
carbonate hydro-lyase (carbon-dioxide-forming) (reversible) | carbonate -> CO2 + H2O | extracellular | 4.2.1.1 | CA12 or CA2 or CA9 or CA14 or CA6 or CA1 or NAE1 or CA3 or CA4 or CA7 or CA5B or CA5A or CA13 | -
MAR05409 | carbonate -> H+ + HCO3- | extracellular | - | - | -
MAR05429 | ATP [cytosol] + H2O [cytosol] + 2 K+ [extracellular] + 3 Na+ [cytosol] -> ADP [cytosol] + H+ [cytosol] + 2 K+ [cytosol] + 3 Na+ [extracellular] + Pi [cytosol] | several | - | (ATP1B4 and FXYD2 and ATP1A1) or (ATP1A2 and ATP1B3 and FXYD2) or (ATP1B4 and ATP1A3 and FXYD2) or (ATP1A3 and FXYD2 and ATP1B1) or (ATP1A3 and ATP1B2 and FXYD2) or (ATP1B3 and ATP1A3 and FXYD2) or (ATP1B4 and ATP1A4 and FXYD2) or (ATP1A4 and FXYD2 and ATP1B1) or (ATP1B2 and ATP1A4 and FXYD2) or (ATP1B3 and ATP1A4 and FXYD2) or (FXYD2 and ATP1B1 and ATP1A1) or (ATP1B2 and FXYD2 and ATP1A1) or (ATP1B3 and FXYD2 and ATP1A1) or (ATP1A2 and ATP1B4 and FXYD2) or (ATP1A2 and FXYD2 and ATP1B1) or (ATP1A2 and ATP1B2 and FXYD2) | -
Fatty Acid Omega Oxidation (Mc10->W-Ohmc10), Endoplasmatic Reticulum | decanoic acid + H+ + NADPH + O2 -> H2O + NADP+ + W-Hydroxydecanoicacid | endoplasmic reticulum | - | CYP4F2 and CYP4F3 | -
Fatty Acid Omega Oxidation (W-Ohc22->C22Dc) | H2O + 2 NAD+ + W-Hydroxydocosanoicacid -> 2 H+ + 2 NADH + Docosanedioicacid | cytosol | - | ALDH3A2 and ADH5 | -
Fatty Acid Omega Oxidation (W-Ohmc10->Dc10) | H2O + 2 NAD+ + W-Hydroxydecanoicacid -> 3 H+ + 2 NADH + Sebacicacid | cytosol | - | ALDH3A2 and ADH5 | -
Activation of Sebacic Acidd | ATP + CoA + Sebacicacid -> AMP + PPi + Sebacoyl Coenzyme A | cytosol | - | - | -
MAR06406 | ATP [cytosol] + H2O [cytosol] + lipoic acid [extracellular] + 2 Na+ [extracellular] -> ADP [cytosol] + H+ [cytosol] + lipoic acid [cytosol] + 2 Na+ [cytosol] + Pi [cytosol] | several | - | SLC5A6 | -
MAR06426 | alpha-tocotrienol + H+ + NADPH + O2 -> 13-hydroxy-alpha-tocotrienol + H2O + NADP+ | cytosol | 1.14.13.30 | CYP4F11 or CYP4F22 or CYP4F2 or CYP4F8 or CYP4F3 | -
MAR06428 | 13-hydroxy-alpha-tocotrienol + H+ + 2 NADPH + 2 O2 -> 13-carboxy-alpha-tocotrienol + 3 H2O + 2 NADP+ | cytosol | 1.14.13.30 | CYP4F11 or CYP4F22 or CYP4F2 or CYP4F8 or CYP4F3 | -
MAR06427 | alpha-tocotrienol + H+ + NADPH + O2 -> 13-hydroxy-alpha-tocotrienol + H2O + NADP+ | endoplasmic reticulum | 1.14.13.30 | CYP4F11 or CYP4F22 or CYP4F2 or CYP4F8 or CYP4F3 | -
MAR06429 | 13-hydroxy-alpha-tocotrienol + H+ + 2 NADPH + 2 O2 -> 13-carboxy-alpha-tocotrienol + 3 H2O + 2 NADP+ | endoplasmic reticulum | 1.14.13.30 | CYP4F11 or CYP4F22 or CYP4F2 or CYP4F8 or CYP4F3 | -
MAR06432 | 13-carboxy-alpha-tocotrienol + ATP + CoA + 2 H2O + NAD+ -> 11-carboxy-alpha-tocotrienol + AMP + 2 H+ + NADH + PPi + propanoyl-CoA | mitochondria | 1.1.1.35, 1.3.3.6, 2.3.1.154, 2.3.1.16, 3.1.2.2, 4.2.1.17, 5.1.99.4, 6.2.1.- | ACAA1 or HSD17B10 or HADHA or ACOX3 or ACOT7 or ACOT8 or ACOT2 or ECHS1 or SLC27A1 or HSD17B4 or BAAT or HADHB or HADH or SLC27A2 or SLC27A3 or AASDH or ACOX1 or ACSF2 or SLC27A4 or ACAA2 or ACSF3 or ACOT4 or ACOT1 or AMACR | -
MAR06433 | 11-carboxy-alpha-tocotrienol + ATP + CoA + 2 H2O + NAD+ + O2 -> 9-carboxy-alpha-tocotrienol + acetyl-CoA + AMP + 2 H+ + H2O2 + NADH + PPi | mitochondria | 1.1.1.35, 1.3.1.34, 1.3.3.6, 2.3.1.16, 3.1.2.2, 3.1.2.27, 4.2.1.17, 5.1.99.4, 5.3.3.8, 6.2.1.- | ACAA1 or HSD17B10 or HADHA or ACOX3 or ACOT7 or ACOT8 or DECR1 or ACOT2 or ECHS1 or SLC27A1 or HSD17B4 or BAAT or HADHB or HADH or SLC27A2 or SLC27A3 or AASDH or ACOX1 or ACSF2 or SLC27A4 or ACAA2 or ECI1 or ACSF3 or ACOT4 or ACOT1 or ECI2 or AMACR or DECR2 | -
MAR06434 | 9-carboxy-alpha-tocotrienol + ATP + CoA + 2 H2O + NAD+ -> 7-carboxy-alpha-tocotrienol + AMP + 2 H+ + NADH + PPi + propanoyl-CoA | mitochondria | - | - | -
MAR06435 | 7-carboxy-alpha-tocotrienol + ATP + CoA + 2 H2O + O2 -> 5-carboxy-alpha-chromanol + acetyl-CoA + AMP + H+ + H2O2 + PPi | mitochondria | 1.1.1.35, 1.3.1.34, 1.3.3.6, 2.3.1.16, 3.1.2.2, 3.1.2.27, 4.2.1.17, 5.1.99.4, 5.3.3.8, 6.2.1.- | ACAA1 or HSD17B10 or HADHA or ACOX3 or ACOT7 or ACOT8 or DECR1 or ACOT2 or ECHS1 or SLC27A1 or HSD17B4 or BAAT or HADHB or HADH or SLC27A2 or SLC27A3 or AASDH or ACOX1 or ACSF2 or SLC27A4 or ACAA2 or ECI1 or ACSF3 or ACOT4 or ACOT1 or ECI2 or AMACR or DECR2 | -
MAR06436 | 5-carboxy-alpha-chromanol + ATP + CoA + 2 H2O + NAD+ + O2 -> 3-carboxy-alpha-chromanol + AMP + 2 H+ + H2O2 + NADH + PPi + propanoyl-CoA | mitochondria | 1.1.1.35, 1.3.3.6, 2.3.1.154, 2.3.1.16, 3.1.2.2, 4.2.1.17, 5.1.99.4, 6.2.1.- | ACAA1 or HSD17B10 or HADHA or ACOX3 or ACOT7 or ACOT8 or ACOT2 or ECHS1 or SLC27A1 or HSD17B4 or BAAT or HADHB or HADH or SLC27A2 or SLC27A3 or AASDH or ACOX1 or ACSF2 or SLC27A4 or ACAA2 or ACSF3 or ACOT4 or ACOT1 or AMACR | -
MAR06441 | gamma-tocotrienol + H+ + NADPH + O2 -> 13-hydroxy-gamma-tocotrienol + H2O + NADP+ | cytosol | 1.14.13.30 | CYP4F11 or CYP4F22 or CYP4F2 or CYP4F8 or CYP4F3 | -
MAR06443 | 13-hydroxy-gamma-tocotrienol + H+ + 2 NADPH + 2 O2 -> 13-carboxy-gamma-tocotrienol + 3 H2O + 2 NADP+ | cytosol | 1.14.13.30 | CYP4F11 or CYP4F22 or CYP4F2 or CYP4F8 or CYP4F3 | -
MAR06442 | gamma-tocotrienol + H+ + NADPH + O2 -> 13-hydroxy-gamma-tocotrienol + H2O + NADP+ | endoplasmic reticulum | 1.14.13.30 | CYP4F11 or CYP4F22 or CYP4F2 or CYP4F8 or CYP4F3 | -
MAR06444 | 13-hydroxy-gamma-tocotrienol + H+ + 2 NADPH + 2 O2 -> 13-carboxy-gamma-tocotrienol + 3 H2O + 2 NADP+ | endoplasmic reticulum | 1.14.13.30 | CYP4F11 or CYP4F22 or CYP4F2 or CYP4F8 or CYP4F3 | -
MAR06447 | 13-carboxy-gamma-tocotrienol + ATP + CoA + 2 H2O + NAD+ -> 11-carboxy-gamma-tocotrienol + AMP + 2 H+ + NADH + PPi + propanoyl-CoA | mitochondria | - | - | -
MAR06448 | 11-carboxy-gamma-tocotrienol + ATP + CoA + 2 H2O + NAD+ + O2 -> 9-carboxy-gamma-tocotrienol + acetyl-CoA + AMP + 2 H+ + H2O2 + NADH + PPi | mitochondria | 1.1.1.35, 1.3.1.34, 1.3.3.6, 2.3.1.16, 3.1.2.2, 3.1.2.27, 4.2.1.17, 5.1.99.4, 5.3.3.8, 6.2.1.- | ACAA1 or HSD17B10 or HADHA or ACOX3 or ACOT7 or ACOT8 or DECR1 or ACOT2 or ECHS1 or SLC27A1 or HSD17B4 or BAAT or HADHB or HADH or SLC27A2 or SLC27A3 or AASDH or ACOX1 or ACSF2 or SLC27A4 or ACAA2 or ECI1 or ACSF3 or ACOT4 or ACOT1 or ECI2 or AMACR or DECR2 | -
MAR06450 | 9-carboxy-gamma-tocotrienol + ATP + CoA + 2 H2O + NAD+ -> 7-carboxy-gamma-tocotrienol + AMP + 2 H+ + NADH + PPi + propanoyl-CoA | mitochondria | 1.1.1.35, 1.3.3.6, 2.3.1.154, 2.3.1.16, 3.1.2.2, 4.2.1.17, 5.1.99.4, 6.2.1.- | ACAA1 or HSD17B10 or HADHA or ACOX3 or ACOT7 or ACOT8 or ACOT2 or ECHS1 or SLC27A1 or HSD17B4 or BAAT or HADHB or HADH or SLC27A2 or SLC27A3 or AASDH or ACOX1 or ACSF2 or SLC27A4 or ACAA2 or ACSF3 or ACOT4 or ACOT1 or AMACR | -
MAR06451 | 7-carboxy-gamma-tocotrienol + ATP + CoA + 2 H2O + O2 -> 5-carboxy-gamma-chromanol + acetyl-CoA + AMP + H+ + H2O2 + PPi | mitochondria | 1.1.1.35, 1.3.1.34, 1.3.3.6, 2.3.1.16, 3.1.2.2, 3.1.2.27, 4.2.1.17, 5.1.99.4, 5.3.3.8, 6.2.1.- | ACAA1 or HSD17B10 or HADHA or ACOX3 or ACOT7 or ACOT8 or DECR1 or ACOT2 or ECHS1 or SLC27A1 or HSD17B4 or BAAT or HADHB or HADH or SLC27A2 or SLC27A3 or AASDH or ACOX1 or ACSF2 or SLC27A4 or ACAA2 or ECI1 or ACSF3 or ACOT4 or ACOT1 or ECI2 or AMACR or DECR2 | -
MAR06453 | 5-carboxy-gamma-chromanol + ATP + CoA + 2 H2O + NAD+ + O2 -> AMP + gamma-carboxyethyl-hydroxychroman + 2 H+ + H2O2 + NADH + PPi + propanoyl-CoA | mitochondria | 1.1.1.35, 1.3.3.6, 2.3.1.154, 2.3.1.16, 3.1.2.2, 4.2.1.17, 5.1.99.4, 6.2.1.- | ACAA1 or HSD17B10 or HADHA or ACOX3 or ACOT7 or ACOT8 or ACOT2 or ECHS1 or SLC27A1 or HSD17B4 or BAAT or HADHB or HADH or SLC27A2 or SLC27A3 or AASDH or ACOX1 or ACSF2 or SLC27A4 or ACAA2 or ACSF3 or ACOT4 or ACOT1 or AMACR | -
MAR06465 | gamma-tocopherol + H+ + NADPH + O2 -> 13-hydroxy-gamma-tocopherol + H2O + NADP+ | endoplasmic reticulum | 1.14.13.30 | CYP4F11 or CYP4F22 or CYP4F2 or CYP4F8 or CYP4F3 | -
MAR06467 | 13-hydroxy-gamma-tocopherol + H+ + 2 NADPH + 2 O2 -> 13-carboxy-gamma-tocopherol + 3 H2O + 2 NADP+ | endoplasmic reticulum | 1.14.13.30 | CYP4F11 or CYP4F22 or CYP4F2 or CYP4F8 or CYP4F3 | -
MAR06470 | 13-carboxy-gamma-tocopherol + ATP + CoA + 2 H2O + NAD+ + O2 -> 11-carboxy-gamma-chromanol + AMP + 2 H+ + H2O2 + NADH + PPi + propanoyl-CoA | mitochondria | - | - | -
MAR06471 | 11-carboxy-gamma-chromanol + ATP + CoA + 2 H2O + NAD+ + O2 -> 9-carboxy-gamma-chromanol + acetyl-CoA + AMP + 2 H+ + H2O2 + NADH + PPi | mitochondria | 1.1.1.35, 1.3.3.6, 2.3.1.154, 2.3.1.16, 3.1.2.2, 4.2.1.17, 5.1.99.4, 6.2.1.- | ACAA1 or HSD17B10 or HADHA or ACOX3 or ACOT7 or ACOT8 or ACOT2 or ECHS1 or SLC27A1 or HSD17B4 or BAAT or HADHB or HADH or SLC27A2 or SLC27A3 or AASDH or ACOX1 or ACSF2 or SLC27A4 or ACAA2 or ACSF3 or ACOT4 or ACOT1 or AMACR | -
MAR06472 | 9-carboxy-gamma-chromanol + ATP + CoA + 2 H2O + NAD+ + O2 -> 7-carboxy-gamma-chromanol + AMP + 2 H+ + H2O2 + NADH + PPi + propanoyl-CoA | mitochondria | 1.1.1.35, 1.3.3.6, 2.3.1.154, 2.3.1.16, 3.1.2.2, 4.2.1.17, 5.1.99.4, 6.2.1.- | ACAA1 or HSD17B10 or HADHA or ACOX3 or ACOT7 or ACOT8 or ACOT2 or ECHS1 or SLC27A1 or HSD17B4 or BAAT or HADHB or HADH or SLC27A2 or SLC27A3 or AASDH or ACOX1 or ACSF2 or SLC27A4 or ACAA2 or ACSF3 or ACOT4 or ACOT1 or AMACR | -
MAR06473 | 7-carboxy-gamma-chromanol + ATP + CoA + 2 H2O + NAD+ + O2 -> 5-carboxy-gamma-chromanol + acetyl-CoA + AMP + 2 H+ + H2O2 + NADH + PPi | mitochondria | 1.1.1.35, 1.3.3.6, 2.3.1.154, 2.3.1.16, 3.1.2.2, 4.2.1.17, 5.1.99.4, 6.2.1.- | ACAA1 or HSD17B10 or HADHA or ACOX3 or ACOT7 or ACOT8 or ACOT2 or ECHS1 or SLC27A1 or HSD17B4 or BAAT or HADHB or HADH or SLC27A2 or SLC27A3 or AASDH or ACOX1 or ACSF2 or SLC27A4 or ACAA2 or ACSF3 or ACOT4 or ACOT1 or AMACR | -
MAR06476 | alpha-tocopherol + H+ + NADPH + O2 -> 13-hydroxy-alpha-tocopherol + H2O + NADP+ | cytosol | 1.14.13.30 | CYP4F11 or CYP4F22 or CYP4F2 or CYP4F8 or CYP4F3 | -
MAR06478 | 13-hydroxy-alpha-tocopherol + H+ + 2 NADPH + 2 O2 -> 13-carboxy-alpha-tocopherol + 3 H2O + 2 NADP+ | cytosol | 1.14.13.30 | CYP4F11 or CYP4F22 or CYP4F2 or CYP4F8 or CYP4F3 | -
MAR06477 | alpha-tocopherol + H+ + NADPH + O2 -> 13-hydroxy-alpha-tocopherol + H2O + NADP+ | endoplasmic reticulum | 1.14.13.30 | CYP4F11 or CYP4F22 or CYP4F2 or CYP4F8 or CYP4F3 | -
MAR06479 | 13-hydroxy-alpha-tocopherol + H+ + 2 NADPH + 2 O2 -> 13-carboxy-alpha-tocopherol + 3 H2O + 2 NADP+ | endoplasmic reticulum | 1.14.13.30 | CYP4F11 or CYP4F22 or CYP4F2 or CYP4F8 or CYP4F3 | -
MAR06482 | 13-carboxy-alpha-tocopherol + ATP + CoA + 2 H2O + NAD+ + O2 -> 11-carboxy-alpha-chromanol + AMP + 2 H+ + H2O2 + NADH + PPi + propanoyl-CoA | mitochondria | - | - | -
MAR06484 | 11-carboxy-alpha-chromanol + ATP + CoA + 2 H2O + NAD+ + O2 -> 9-carboxy-alpha-chromanol + acetyl-CoA + AMP + 2 H+ + H2O2 + NADH + PPi | mitochondria | 1.1.1.35, 1.3.3.6, 2.3.1.154, 2.3.1.16, 3.1.2.2, 4.2.1.17, 5.1.99.4, 6.2.1.- | ACAA1 or HSD17B10 or HADHA or ACOX3 or ACOT7 or ACOT8 or ACOT2 or ECHS1 or SLC27A1 or HSD17B4 or BAAT or HADHB or HADH or SLC27A2 or SLC27A3 or AASDH or ACOX1 or ACSF2 or SLC27A4 or ACAA2 or ACSF3 or ACOT4 or ACOT1 or AMACR | -
MAR06486 | 9-carboxy-alpha-chromanol + ATP + CoA + 2 H2O + NAD+ + O2 -> 7-carboxy-alpha-chromanol + AMP + 2 H+ + H2O2 + NADH + PPi + propanoyl-CoA | mitochondria | 1.1.1.35, 1.3.3.6, 2.3.1.154, 2.3.1.16, 3.1.2.2, 4.2.1.17, 5.1.99.4, 6.2.1.- | ACAA1 or HSD17B10 or HADHA or ACOX3 or ACOT7 or ACOT8 or ACOT2 or ECHS1 or SLC27A1 or HSD17B4 or BAAT or HADHB or HADH or SLC27A2 or SLC27A3 or AASDH or ACOX1 or ACSF2 or SLC27A4 or ACAA2 or ACSF3 or ACOT4 or ACOT1 or AMACR | -
MAR06488 | 7-carboxy-alpha-chromanol + ATP + CoA + 2 H2O + NAD+ + O2 -> 5-carboxy-alpha-chromanol + acetyl-CoA + AMP + 2 H+ + H2O2 + NADH + PPi | mitochondria | - | - | -
FAD nucleotidohydrolase | FAD + H2O -> AMP + FMN + 2 H+ | cytosol | 3.6.1.9, 3.6.1.18 | ENPP3 or ENPP1 | -
riboflavin-5-phosphate phosphohydrolase | FMN + H2O -> Pi + riboflavin | cytosol | 3.1.3.2 | ACP3 or ACP5 or ACP4 or PXYLP1 or ACP6 or ACP7 | -
ATP:riboflavin 5'-phosphotransferase | ATP + riboflavin -> ADP + FMN + H+ | cytosol | 2.7.1.26 | RFK | -
ATP:FMN adenylyltransferase | ATP + FMN + H+ -> FAD + PPi | cytosol | 2.7.7.2 | FLAD1 or LENEP | -
FADH2:NAD+ oxidoreductase | FAD + H+ + NADH -> FADH2 + NAD+ | cytosol | 1.5.1.38 | - | -
FADH2:NADP+ oxidoreductase | FAD + H+ + NADPH -> FADH2 + NADP+ | cytosol | 1.5.1.30 | BLVRB | -
retinol: NADP+ oxidoreductase | NADP+ + retinol -> H+ + NADPH + retinal | endoplasmic reticulum | 1.1.1.300 | RDH11 or DHRS9 or RDH8 or RDH10 or RDH12 or DHRS3 | -
retinal:NAD+ oxidoreductase | H2O + NAD+ + retinal -> 2 H+ + NADH + retinoate | endoplasmic reticulum | 1.2.1.36 | ALDH1A2 or ALDH1A1 | -
MAR06658 | H+ + NADPH + O2 + retinoate -> 18-hydroxy-all-trans-retinoate + H2O + NADP+ | endoplasmic reticulum | 1.14.14.1 | CYP3A43 or CYP2D6 or CYP3A5 or CYP2C18 or CYP2E1 or CYP2J2 or CYP19A1 or CYP1B1 or CYP2C9 or CYP2C8 or CYP1A1 or CYP1A2 or CYP4B1 or CYP2U1 or CYP3A4 or CYP3A7 or CYP2C19 or CYP2S1 or CYP4F11 or CYP4Z1 or CYP4F12 or CYP4X1 or CYP4F8 or CYP2B6 or CYP2F1 or CYP2A13 or CYP2A7 or CYP2A6 | -
(reversible) | retinoate -> 9-cis-retinoate | endoplasmic reticulum | - | - | -
(reversible) | 9-cis-retinoate + 2 H+ + NADH -> 9-cis-retinal + H2O + NAD+ | endoplasmic reticulum | 1.2.1.36 | ALDH1A2 or ALDH1A1 | -
MAR06652 | 9-cis-retinal + H2O + NAD+ -> 9-cis-retinoate + 2 H+ + NADH | endoplasmic reticulum | 1.2.1.36 | ALDH1A2 or ALDH1A1 | -
MAR06660 | 9-cis-retinoate -> retinoate | endoplasmic reticulum | - | - | -
(reversible) | retinoate -> 13-cis-retinoate | endoplasmic reticulum | - | - | -
MAR06662 | 13-cis-retinoate -> retinoate | endoplasmic reticulum | - | - | -
(reversible) | 2 H+ + NADH + retinoate -> 13-cis-retinal + H2O + NAD+ | endoplasmic reticulum | 1.2.1.36 | ALDH1A2 or ALDH1A1 | -
MAR06673 | 13-cis-retinal -> retinal | endoplasmic reticulum | - | - | -
MAR06649 | H+ + NADPH + O2 + retinal -> 4-OH-retinal + H2O + NADP+ | endoplasmic reticulum | 1.14.14.1 | CYP1A2 | -
MAR06650 | retinal -> 9-cis-retinal | endoplasmic reticulum | - | RBP2 or RBP1 | -
MAR06654 | 9-cis-retinal + H+ + NADPH + O2 -> 4-OH-9-cis-retinal + H2O + NADP+ | endoplasmic reticulum | 1.14.14.1 | CYP1A2 | -
MAR06656 | 4-OH-9-cis-retinal + H+ + NADPH + O2 -> 4-oxo-9-cis-retinal + 2 H2O + NADP+ | endoplasmic reticulum | 1.14.14.1 | CYP1A2 | -
(reversible) | retinal -> 13-cis-retinal | endoplasmic reticulum | - | - | -
MAR06674 | 13-cis-retinal + H2O + NAD+ -> 2 H+ + NADH + retinoate | endoplasmic reticulum | 1.2.1.36 | ALDH1A2 or ALDH1A1 | -
MAR06701 | H+ + NADPH + O2 + retinoate -> 4-hydroxy-all-trans-retinoate + H2O + NADP+ | endoplasmic reticulum | 1.14.-.- | CYP26A1 | -
MAR06703 | 4-hydroxy-all-trans-retinoate + H+ + NADPH + O2 -> 4-oxo-all-trans-retinoate + 2 H2O + NADP+ | endoplasmic reticulum | 1.14.-.- | CYP26B1 | -
MAR08713 | retinoate + UDP-glucuronate -> retinoyl-glucuronide + UDP | endoplasmic reticulum | 2.4.1.17 | UGT1A1 or UGT1A8 or UGT1A10 | -
MAR06676 | 13-cis-retinal + H2O + NAD+ -> 13-cis-retinoate + 2 H+ + NADH | endoplasmic reticulum | 1.2.1.36 | ALDH1A2 or ALDH1A1 | -
(reversible) | 13-cis-retinoate + 2 H+ + NADH -> 13-cis-retinal + H2O + NAD+ | endoplasmic reticulum | 1.2.1.36 | ALDH1A2 or ALDH1A1 | -
MAR06678 | 13-cis-retinal + H+ + NADPH + O2 -> 4-OH-13-cis-retinal + H2O + NADP+ | endoplasmic reticulum | 1.14.-.- | CYP26A1 | -
MAR06680 | 13-cis-retinoate + UDP-glucuronate -> 13-cis-retinoyl-beta-D-glucuronide + UDP | endoplasmic reticulum | 2.4.1.17 | UGT2B10 or UGT2A3 or UGT2B28 or UGT3A1 or UGT2B4 or UGT1A6 or UGT3A2 or UGT2B7 or UGT2A1 or UGT2B15 or UGT2B17 or UGT2B11 or UGT1A9 or UGT1A1 or UGT1A8 or UGT1A10 or UGT1A7 or UGT1A4 or UGT1A3 or UGT1A5 | -
MAR06682 | 13-cis-retinoate + H+ + NADPH + O2 -> 4-oxo-13-cis-retinoate + H2O + NADP+ | endoplasmic reticulum | 1.14.-.- | CYP26B1 | -
MAR08717 | 13-cis-retinoate + UDP-glucuronate -> 13-cis-retinoyl-glucuronide + UDP | endoplasmic reticulum | 2.4.1.17 | UGT1A1 or UGT1A8 or UGT1A10 | -
MAR06665 | 9-cis-retinoate + NADPH + O2 -> 4-oxo-9-cis-retinoate + H+ + H2O + NADP+ | endoplasmic reticulum | 1.14.-.- | CYP26B1 | -
MAR06669 | 4-oxo-9-cis-retinoate + UDP-glucuronate -> 4-oxo-9-cis-retinoyl-beta-glucuronide + UDP | endoplasmic reticulum | 2.4.1.17 | UGT2B10 or UGT2A3 or UGT2B28 or UGT3A1 or UGT2B4 or UGT1A6 or UGT3A2 or UGT2B7 or UGT2A1 or UGT2B15 or UGT2B17 or UGT2B11 or UGT1A9 or UGT1A1 or UGT1A8 or UGT1A10 or UGT1A7 or UGT1A4 or UGT1A3 or UGT1A5 | -
retinol:NAD+ oxidoreductase | NAD+ + retinol -> H+ + NADH + retinal | endoplasmic reticulum | 1.1.1.1, 1.1.1.105 | HSD17B6 or RDH5 or ADHFE1 or SDR16C5 or ADH6 or ADH1A or ADH7 or ADH1B or ADH5 or ADH4 or ADH1C | -
MAR06642 | H+ + NADPH + O2 + retinol -> 4-hydroxyvitamin A1 + H2O + NADP+ | endoplasmic reticulum | 1.14.-.- | CYP26B1 | -
Activation of Suberic Acid for Formation of Suberyl Carnitine | ATP + CoA + Suberic Acid -> AMP + PPi + Suberyl Coenzyme A | cytosol | - | - | -
Transport of L-Ascorbate by Svct1 Or Svct2 Transporter | ascorbate [extracellular] + ATP [cytosol] + H2O [cytosol] + 2 Na+ [extracellular] -> ADP [cytosol] + ascorbate [cytosol] + H+ [cytosol] + 2 Na+ [cytosol] + Pi [cytosol] | several | - | SLC23A2 or SLC23A1 | -
Binding of Betaglucans with Glycocholate | glycocholate + Beta-Glucans -> Beta Glucan-Glycocholate Complex | extracellular | - | - | -
Binding of Betaglucans with Taurocholate | taurocholate + Beta-Glucans -> Beta Glucan-Taurocholic Acid Complex | extracellular | - | - | -
Binding of Betaglucans with Taurodeoxycholate | taurodeoxycholate + Beta-Glucans -> Beta Glucan-Taurodeoxycholic Acid Complex | extracellular | - | - | -
MAR06911 | FADH2 + ubiquinone -> FAD + ubiquinol | mitochondria | 1.5.5.1 | SDHA and SDHB and SDHC and SDHD | -
(reversible) | FAD + ubiquinol -> FADH2 + ubiquinone | mitochondria | 1.5.5.1 | SDHA and SDHB and SDHC and SDHD | -
diphosphate phosphohydrolase | H2O + PPi -> H+ + 2 Pi | mitochondria | 3.6.1.1 | LHPP or PPA2 or PRUNE1 or PPA1 | -
Binding of Guar Gums with Deoxyxholic Acid | 3alpha,12alpha-dihydroxy-5beta-cholanate + Gums -> Guar Gum-Deoxyxholic Acid Complex | extracellular | - | - | -
Binding of Guar Gums with Glycocholate | glycocholate + Gums -> Guar Gum-Glycocholate Complex | extracellular | - | - | -
Binding of Guar Gums with Taurocholate | taurocholate + Gums -> Guar Gum-Taurocholic Acid Complex | extracellular | - | - | -
MAR06932 | H2O + O2 + spermine -> H+ + H2O2 + NH3 + spermine monoaldehyde | extracellular | 1.4.3.6, 1.4.3.21, 1.4.3.22 | AOC1 or AOC3 or AOC2 | -
MAR06935 | H2O + O2 + spermine monoaldehyde -> H+ + H2O2 + NH3 + spermine dialdehyde | extracellular | 1.4.3.6, 1.4.3.21, 1.4.3.22 | AOC1 or AOC3 or AOC2 | -
MAR06942 | H2O + O2 + spermidine -> H+ + H2O2 + NH3 + spermidine monoaldehyde 1 | extracellular | 1.4.3.6, 1.4.3.21, 1.4.3.22 | AOC1 or AOC3 or AOC2 | -
MAR06948 | H2O + O2 + spermidine monoaldehyde 1 -> H+ + H2O2 + NH3 + spermidine dialdehyde | extracellular | 1.4.3.6, 1.4.3.21, 1.4.3.22 | AOC1 or AOC3 or AOC2 | -
MAR06945 | H2O + O2 + spermidine -> H+ + H2O2 + NH3 + spermidine monoaldehyde 2 | extracellular | 1.4.3.6, 1.4.3.21, 1.4.3.22 | AOC1 or AOC3 or AOC2 | -
MAR06951 | H2O + O2 + spermidine monoaldehyde 2 -> H+ + H2O2 + NH3 + spermidine dialdehyde | extracellular | 1.4.3.6, 1.4.3.21, 1.4.3.22 | AOC1 or AOC3 or AOC2 | -
Benzpyrene, NADPH:oxygen oxidoreductase (RH-hydroxylating or -epoxidizing) | benzo[a]pyrene + H+ + NADPH + O2 -> benzo[a]pyrene-9,10-oxide + H2O + NADP+ | cytosol | 1.14.14.1 | CYP3A43 or CYP3A5 or CYP2C18 or CYP1B1 or CYP2C9 or CYP2C8 or CYP1A1 or CYP3A4 or CYP3A7 or CYP2C19 | -
MAR06997 | benzo[a]pyrene-9,10-oxide -> 9-hydroxybenzo[a]pyrene | cytosol | - | - | -
9-hydroxybenzo[a]pyrene, NADPH:oxygen oxidoreductase (RH-hydroxylating or -epoxidizing) | 9-hydroxybenzo[a]pyrene + H+ + NADPH + O2 -> 9-hydroxybenzo[a]pyrene-4,5-oxide + H2O + NADP+ | cytosol | 1.14.14.1 | CYP3A43 or CYP3A5 or CYP2C18 or CYP1B1 or CYP2C9 or CYP2C8 or CYP1A1 or CYP3A4 or CYP3A7 or CYP2C19 | -
Benzpyrene,NADPH:oxygen oxidoreductase (RH-hydroxylating or -epoxidizing) | benzo[a]pyrene + H+ + NADPH + O2 -> benzo[a]pyrene-7,8-oxide + H2O + NADP+ | cytosol | 1.14.14.1 | CYP3A43 or CYP3A5 or CYP2C18 or CYP1B1 or CYP2C9 or CYP2C8 or CYP1A1 or CYP3A4 or CYP3A7 or CYP2C19 | -
benzo[a]pyrene-7,8-oxide hydrolase | benzo[a]pyrene-7,8-oxide + H2O -> benzo[a]pyrene-7,8-diol | cytosol | 3.3.2.9 | EPHX1 | -
benzo[a]pyrene-7,8-oxide hydrolase (reversible) | benzo[a]pyrene-7,8-diol -> benzo[a]pyrene-7,8-oxide + H2O | cytosol | 3.3.2.9 | EPHX1 | -
benzo[a]pyrene-7,8-diol, NADPH:oxygen oxidoreductase (RH-hydroxylating or -epoxidizing) | benzo[a]pyrene-7,8-diol + H+ + NADPH + O2 -> benzo[a]pyrene-7,8-dihydrodiol-9,10-oxide + H2O + NADP+ | cytosol | 1.14.14.1 | CYP3A43 or CYP3A5 or CYP2C18 or CYP1B1 or CYP2C9 or CYP2C8 or CYP1A1 or CYP3A4 or CYP3A7 or CYP2C19 | -
benzpyrene,NADPH:oxygen oxidoreductase (RH-hydroxylating or -epoxidizing) | benzo[a]pyrene + H+ + NADPH + O2 -> benzo[a]pyrene-4,5-oxide + H2O + NADP+ | cytosol | 1.14.14.1 | CYP3A43 or CYP3A5 or CYP2C18 or CYP1B1 or CYP2C9 or CYP2C8 or CYP1A1 or CYP3A4 or CYP3A7 or CYP2C19 | -
naphthalene, NADPH:oxygen oxidoreductase (RH-hydroxylating or -epoxidizing) | H+ + NADPH + naphthalene + O2 -> (1R,2S)-naphthalene 1,2-oxide + H2O + NADP+ | cytosol | 1.14.14.1 | CYP3A43 or CYP3A5 or CYP2C18 or CYP1B1 or CYP2C9 or CYP2C8 or CYP1A1 or CYP3A4 or CYP3A7 or CYP2C19 | -
(1R,2S)-naphthalene 1,2-oxide hydrolase | (1R,2S)-naphthalene 1,2-oxide + H2O -> 1,2-dihydronaphthalene-1,2-diol | cytosol | 3.3.2.9 | EPHX1 | -
1,2-Dihydronaphthalene-1,2-diol dehydrogenase | 1,2-dihydronaphthalene-1,2-diol + NADP+ -> H+ + NADPH + naphthalene-1,2-diol | cytosol | 1.3.1.20 | DHDH or AKR1C2 or AKR1C1 or AKR1C3 or AKR1C4 | -
MAR07006 | naphthalene-1,2-diol -> 1,2-naphthoquinone + 2 H+ | cytosol | - | - | -